One subsystem of AGORA 1.03 Coprobacillus sp. D7, a genome-scale metabolic model of Coprobacillus sp. D7: 25 reactions and 20 genes.

reaction | equation | compartment | EC | gene rule | PMID
Carbamoyl-Phosphate Synthase (Glutamine-Hydrolysing) | 2 ATP + L-glutamine + H2O + Bicarbonate -> 2 ADP + Carbamoyl phosphate + L-glutamate(1-) + 2 H+ + phosphate | cytosol | 6.3.5.5 | 556270.3.peg.1943 and 556270.3.peg.1944 and 556270.3.peg.1945 | -
aspartate carbamoyltransferase | L-aspartate(1-) + Carbamoyl phosphate -> N-Carbamoyl-L-aspartate + H+ + phosphate | cytosol | 2.1.3.2 | 556270.3.peg.2856 | -
Dihydroorotase | (S)-dihydroorotate + H2O <-> N-Carbamoyl-L-aspartate + H+ | cytosol | 3.5.2.3 | 556270.3.peg.2857 | -
CTP Synthase (Glutamine) | ATP + L-glutamine + H2O + UTP -> ADP + CTP + L-glutamate(1-) + 2 H+ + phosphate | cytosol | 6.3.4.2 | 556270.3.peg.1918 | -
dihydoorotic acid dehydrogenase (quinone8) | (S)-dihydroorotate + Ubiquinone-8 -> Orotate + Ubiquinol-8 | cytosol | - | 556270.3.peg.2745 and 556270.3.peg.2858 and 556270.3.peg.2859 | -
Orotidine-5-phosphate pyrophosphate phosphoribosyltransferase | Orotate + 5-Phospho-alpha-D-ribose 1-diphosphate -> Orotidine 5-phosphate + Diphosphate | cytosol | - | 556270.3.peg.1391 | -
Orotidine-5-Phosphate Decarboxylase | H+ + Orotidine 5-phosphate -> CO2 + UMP | cytosol | 4.1.1.23 | 556270.3.peg.1390 | -
dihydroorotic acid (menaquinone-8) | (S)-dihydroorotate + Menaquinone 8 -> Menaquinol 8 + Orotate | cytosol | - | 556270.3.peg.2745 and 556270.3.peg.2858 and 556270.3.peg.2859 | -
Fumarate dependent DHORD | (S)-dihydroorotate + Fumarate -> Orotate + Succinate | cytosol | 1.3.98.1 | - | -
(S)-Dihydroorotateoxygen oxidoreductase | (S)-dihydroorotate + O2 -> Hydrogen peroxide + Orotate | cytosol | 1.3.99.11 | 556270.3.peg.2745 and 556270.3.peg.2858 and 556270.3.peg.2859 | -
Uridine Kinase (ATP:Uridine) | ATP + Uridine -> ADP + H+ + UMP | cytosol | 2.7.1.213, 2.7.1.48 | 556270.3.peg.1420 or 556270.3.peg.2337 | -
cytidine kinase (dCTP:Cytidine) | Cytidine + dCTP -> CMP + dCDP + H+ | cytosol | - | 556270.3.peg.1420 | -
cytidine kinase (dUTP:Cytidine) | Cytidine + dUTP -> CMP + dUDP + H+ | cytosol | - | 556270.3.peg.1420 | -
cytidine kinase (dATP:Cytidine) | Cytidine + dATP -> CMP + dADP + H+ | cytosol | - | 556270.3.peg.1420 | -
cytidine kinase (dGTP:Cytidine) | Cytidine + dGTP -> CMP + dGDP + H+ | cytosol | - | 556270.3.peg.1420 | -
cytidine kinase (dTTP:Cytidine) | Cytidine + dTTP -> CMP + dTDP + H+ | cytosol | - | 556270.3.peg.1420 | -
uridine kinase (GTP:Uridine) | GTP + Uridine -> GDP + H+ + UMP | cytosol | 2.7.1.48 | 556270.3.peg.1420 or 556270.3.peg.2337 | -
Urik3 | ITP(3-) + Uridine -> H+ + IDP(3-) + UMP | cytosol | 2.7.1.48 | 556270.3.peg.1420 or 556270.3.peg.2337 | -
uridine kinase (UTP:Uridine) | Uridine + UTP -> H+ + UDP + UMP | cytosol | - | 556270.3.peg.1420 | -
uridine kinase (dCTP:Uridine) | dCTP + Uridine -> dCDP + H+ + UMP | cytosol | - | 556270.3.peg.1420 | -
uridine kinase (dUTP:Uridine) | dUTP + Uridine -> dUDP + H+ + UMP | cytosol | - | 556270.3.peg.1420 | -
uridine kinase (dATP:Uridine) | dATP + Uridine -> dADP + H+ + UMP | cytosol | - | 556270.3.peg.1420 | -
uridine kinase (dGTP:Uridine) | dGTP + Uridine -> dGDP + H+ + UMP | cytosol | - | 556270.3.peg.1420 | -
uridine kinase (dTTP:Uridine) | dTTP + Uridine -> dTDP + H+ + UMP | cytosol | - | 556270.3.peg.1420 | -
yUMP synthetase | alpha-D-Ribose 5-phosphate + uracil <-> H2O + Pseudouridine 5-phosphate | cytosol | - | (556270.3.peg.106 and 556270.3.peg.1263 and 556270.3.peg.1405 and 556270.3.peg.2073) or (556270.3.peg.1263 and 556270.3.peg.1405 and 556270.3.peg.2073 and 556270.3.peg.3323) or (556270.3.peg.1495 and 556270.3.peg.2695) | -

Subsystem: Pyrimidine synthesis